Glycerophospholipid metabolism in Ralstonia sp. 5_7_47FAA (part 2 of 2)
Subsystem of AGORA 1.03 Ralstonia sp. 5_7_47FAA, a genome-scale metabolic model of Ralstonia sp. 5_7_47FAA. It holds 223 reactions and 24 genes.

117. Lysophospholipase L1 (2-acylglycerophosphoethanolamine, n-C18:1)
   1-Acyl-sn-glycero-3-phosphoethanolamine (n-C18:1) + Water => sn-Glycero-3-phosphoethanolamine + proton + octadecenoate (n-C18:1)  (cytosol)
   Genes: 658664.3.peg.1998

118. Phospholipase A1 (phosphatidate, n-C18:1)
   Water + 1,2-dioctadec-11-enoyl-sn-glycerol 3-phosphate => 2-octadec-11-enoyl-sn-glycerol 3-phosphate + octadecenoate (n-C18:1)  (cytosol)
   Genes: 658664.3.peg.2799

119. Lysophospholipase L2 (2-acylglycerophosphotidate, n-C18:1)
   2-octadec-11-enoyl-sn-glycerol 3-phosphate + Water => Glycerol 3-phosphate + 2 proton + octadecenoate (n-C18:1)  (cytosol)
   Genes: 658664.3.peg.1998

120. anteisopentadecanoyl-glycerol-3-phosphate O-acyltransferase
   fa4coa,Anteiso-C15:0 CoA Anteisopentadecanoyl-CoA + Glycerol 3-phosphate + proton => 1-anteisopentadecanoyl-sn-glycerol 3-phosphate (12-methyl-tetradecanoyl, anteiso-C15) + Coenzyme A  (cytosol)
   Genes: 658664.3.peg.2608 and 658664.3.peg.2849

121. anteisopentadecanoyl-1-acylglycerol-3-phosphate O-acyltransferase
   1-anteisopentadecanoyl-sn-glycerol 3-phosphate (12-methyl-tetradecanoyl, anteiso-C15) + fa4coa,Anteiso-C15:0 CoA Anteisopentadecanoyl-CoA => Coenzyme A + proton + 1,2-dianteisopentadecanoyl-sn-glycerol 3-phosphate (12-methyl-tetradecanoyl, anteiso-C15)  (cytosol)
   Genes: 658664.3.peg.1367 or 658664.3.peg.2224

122. anteisopentadecanoyl-phosphatidate cytidylyltransferase
   CTP + proton + 1,2-dianteisopentadecanoyl-sn-glycerol 3-phosphate (12-methyl-tetradecanoyl, anteiso-C15) => CDP-1,2-dianteisopentadecanoylglycerol (12-methyl-tetradecanoyl, anteiso-C15) + Diphosphate  (cytosol)
   Genes: 658664.3.peg.3601

123. anteisopentadecanoyl-CDPdiacylglycerolsn-glycerol-3-phosphate 3-phosphatidyltransferase
   CDP-1,2-dianteisopentadecanoylglycerol (12-methyl-tetradecanoyl, anteiso-C15) + Glycerol 3-phosphate => CMP + proton + Phosphatidylglycerophosphate (12-methyl-tetradecanoyl, anteiso-C15)  (cytosol)
   Genes: 658664.3.peg.2631

124. anteisopentadecanoyl-Phosphatidylglycerophosphate phosphohydrolase
   Water + Phosphatidylglycerophosphate (12-methyl-tetradecanoyl, anteiso-C15) => Phosphatidylglycerol (12-methyl-tetradecanoyl, anteiso-C15) + hydrogenphosphate  (cytosol)
   Genes: 658664.3.peg.4585

125. anteisopentadecanoyl-CDPdiacylglycerol-serine O-phosphatidyltransferase
   CDP-1,2-dianteisopentadecanoylglycerol (12-methyl-tetradecanoyl, anteiso-C15) + L-serine => CMP + proton + Phosphatidylserine (12-methyl-tetradecanoyl, anteiso-C15)  (cytosol)
   Genes: 658664.3.peg.3300

126. anteisopentadecanoyl-phosphatidylserine decarboxylase
   proton + Phosphatidylserine (12-methyl-tetradecanoyl, anteiso-C15) => carbon dioxide + Phosphatidylethanolamine (12-methyl-tetradecanoyl, anteiso-C15)  (cytosol)
   Genes: 658664.3.peg.3299

127. anteisoheptadecanoyl-glycerol-3-phosphate O-acyltransferase
   fa12coa,Anteiso-C17:0 CoA Anteisoheptadecanoyl-CoA + Glycerol 3-phosphate => 1-anteisoheptadecanoyl-sn-glycerol 3-phosphate (14-methyl-hexadecanoyl, anteiso-C17) + Coenzyme A  (cytosol)
   Genes: 658664.3.peg.2608 and 658664.3.peg.2849

128. anteisoheptadecanoyl-1-acylglycerol-3-phosphate O-acyltransferase
   1-anteisoheptadecanoyl-sn-glycerol 3-phosphate (14-methyl-hexadecanoyl, anteiso-C17) + fa12coa,Anteiso-C17:0 CoA Anteisoheptadecanoyl-CoA => Coenzyme A + 1,2-dianteisoheptadecanoyl-sn-glycerol 3-phosphate (14-methyl-hexadecanoyl, anteiso-C17)  (cytosol)
   Genes: 658664.3.peg.1367 or 658664.3.peg.2224

129. anteisoheptadecanoyl-phosphatidate cytidylyltransferase
   CTP + proton + 1,2-dianteisoheptadecanoyl-sn-glycerol 3-phosphate (14-methyl-hexadecanoyl, anteiso-C17) => CDP-1,2-dianteisoheptadecanoylglycerol (14-methyl-hexadecanoyl, anteiso-C17) + Diphosphate  (cytosol)
   Genes: 658664.3.peg.3601

130. anteisoheptadecanoyl-CDPdiacylglycerolsn-glycerol-3-phosphate 3-phosphatidyltransferase
   CDP-1,2-dianteisoheptadecanoylglycerol (14-methyl-hexadecanoyl, anteiso-C17) + Glycerol 3-phosphate => CMP + proton + Phosphatidylglycerophosphate (14-methyl-hexadecanoyl, anteiso-C17)  (cytosol)
   Genes: 658664.3.peg.2631

131. anteisoheptadecanoyl-Phosphatidylglycerophosphate phosphohydrolase
   Water + Phosphatidylglycerophosphate (14-methyl-hexadecanoyl, anteiso-C17) => Phosphatidylglycerol (14-methyl-hexadecanoyl, anteiso-C17) + hydrogenphosphate  (cytosol)
   Genes: 658664.3.peg.4585

132. anteisoheptadecanoyl-CDPdiacylglycerol-serine O-phosphatidyltransferase
   CDP-1,2-dianteisoheptadecanoylglycerol (14-methyl-hexadecanoyl, anteiso-C17) + L-serine => CMP + proton + Phosphatidylserine (14-methyl-hexadecanoyl, anteiso-C17)  (cytosol)
   Genes: 658664.3.peg.3300

133. anteisoheptadecanoyl-phosphatidylserine decarboxylase
   proton + Phosphatidylserine (14-methyl-hexadecanoyl, anteiso-C17) => carbon dioxide + Phosphatidylethanolamine (14-methyl-hexadecanoyl, anteiso-C17)  (cytosol)
   Genes: 658664.3.peg.3299

134. isotetradecanoyl-glycerol-3-phosphate O-acyltransferase
   Glycerol 3-phosphate + proton + fa1coa,Iso-C14:0 CoA Isotetradecanoyl-CoA => 1-isotetradecanoyl-sn-glycerol 3-phosphate (12-methyl-tridecanoyl, iso-C14) + Coenzyme A  (cytosol)
   Genes: 658664.3.peg.2608 and 658664.3.peg.2849

135. isotetradecanoyl-1-acylglycerol-3-phosphate O-acyltransferase
   1-isotetradecanoyl-sn-glycerol 3-phosphate (12-methyl-tridecanoyl, iso-C14) + fa1coa,Iso-C14:0 CoA Isotetradecanoyl-CoA => Coenzyme A + proton + 1,2-diisotetradecanoyl-sn-glycerol 3-phosphate (12-methyl-tridecanoyl, iso-C14)  (cytosol)
   Genes: 658664.3.peg.1367 or 658664.3.peg.2224

136. isotetradecanoyl-phosphatidate cytidylyltransferase
   CTP + proton + 1,2-diisotetradecanoyl-sn-glycerol 3-phosphate (12-methyl-tridecanoyl, iso-C14) => CDP-1,2-diisotetradecanoylglycerol (12-methyl-tridecanoyl, iso-C14) + Diphosphate  (cytosol)
   Genes: 658664.3.peg.3601

137. isotetradecanoyl-CDPdiacylglycerolsn-glycerol-3-phosphate 3-phosphatidyltransferase
   CDP-1,2-diisotetradecanoylglycerol (12-methyl-tridecanoyl, iso-C14) + Glycerol 3-phosphate => CMP + proton + Phosphatidylglycerophosphate (12-methyltridecanoyl, iso-C14)  (cytosol)
   Genes: 658664.3.peg.2631

138. isotetradecanoyl-Phosphatidylglycerophosphate phosphohydrolase
   Water + Phosphatidylglycerophosphate (12-methyltridecanoyl, iso-C14) => Phosphatidylglycerol (12-methyltridecanoyl, iso-C14) + hydrogenphosphate  (cytosol)
   Genes: 658664.3.peg.4585

139. isotetradecanoyl-CDPdiacylglycerol-serine O-phosphatidyltransferase
   CDP-1,2-diisotetradecanoylglycerol (12-methyl-tridecanoyl, iso-C14) + L-serine => CMP + proton + Phosphatidylserine (12-methyl-tridecanoyl, iso-C14)  (cytosol)
   Genes: 658664.3.peg.3300

140. isotetradecanoyl-phosphatidylserine decarboxylase
   proton + Phosphatidylserine (12-methyl-tridecanoyl, iso-C14) => carbon dioxide + Phosphatidylethanolamine (12-methyl-tridecanoyl, iso-C14)  (cytosol)
   Genes: 658664.3.peg.3299

141. isopentadecanoyl-glycerol-3-phosphate O-acyltransferase
   Glycerol 3-phosphate + proton + fa3coa,Iso-C15:0 CoA Isopentadecanoyl-CoA => 1-isopentadecanoyl-sn-glycerol 3-phosphate (13-methyl-tetradecanoyl, iso-C15) + Coenzyme A  (cytosol)
   Genes: 658664.3.peg.2608 and 658664.3.peg.2849

142. isopentadecanoyl-1-acylglycerol-3-phosphate O-acyltransferase
   1-isopentadecanoyl-sn-glycerol 3-phosphate (13-methyl-tetradecanoyl, iso-C15) + fa3coa,Iso-C15:0 CoA Isopentadecanoyl-CoA => Coenzyme A + proton + 1,2-diisopentadecanoyl-sn-glycerol 3-phosphate (13-methyl-tetradecanoyl, iso-C15)  (cytosol)
   Genes: 658664.3.peg.1367 or 658664.3.peg.2224

143. isopentadecanoyl-phosphatidate cytidylyltransferase
   CTP + proton + 1,2-diisopentadecanoyl-sn-glycerol 3-phosphate (13-methyl-tetradecanoyl, iso-C15) => CDP-1,2-diisopentadecanoylglycerol (13-methyl-tetradecanoyl, iso-C15) + Diphosphate  (cytosol)
   Genes: 658664.3.peg.3601

144. isopentadecanoyl-CDPdiacylglycerolsn-glycerol-3-phosphate 3-phosphatidyltransferase
   CDP-1,2-diisopentadecanoylglycerol (13-methyl-tetradecanoyl, iso-C15) + Glycerol 3-phosphate => CMP + proton + Phosphatidylglycerophosphate (13-methyltetradecanoyl, iso-C15)  (cytosol)
   Genes: 658664.3.peg.2631

145. isopentadecanoyl-Phosphatidylglycerophosphate phosphohydrolase
   Water + Phosphatidylglycerophosphate (13-methyltetradecanoyl, iso-C15) => Phosphatidylglycerol (13-methyltetradecanoyl, iso-C15) + hydrogenphosphate  (cytosol)
   Genes: 658664.3.peg.4585

146. isopentadecanoyl-CDPdiacylglycerol-serine O-phosphatidyltransferase
   CDP-1,2-diisopentadecanoylglycerol (13-methyl-tetradecanoyl, iso-C15) + L-serine => CMP + proton + Phosphatidylserine (13-methyl-tetradecanoyl, iso-C15)  (cytosol)
   Genes: 658664.3.peg.3300

147. isopentadecanoyl-phosphatidylserine decarboxylase
   proton + Phosphatidylserine (13-methyl-tetradecanoyl, iso-C15) => carbon dioxide + Phosphatidylethanolamine (13-methyl-tetradecanoyl, iso-C15)  (cytosol)
   Genes: 658664.3.peg.3299

148. isohexadecanoyl-glycerol-3-phosphate O-acyltransferase
   Glycerol 3-phosphate + proton + fa6coa,Iso-C16:0 CoA Isohexadecanoyl-CoA => 1-isohexadecanoyl-sn-glycerol 3-phosphate (14-methyl-pentadecanoyl, iso-C16) + Coenzyme A  (cytosol)
   Genes: 658664.3.peg.2608 and 658664.3.peg.2849

149. isohexadecanoyl-1-acylglycerol-3-phosphate O-acyltransferase
   1-isohexadecanoyl-sn-glycerol 3-phosphate (14-methyl-pentadecanoyl, iso-C16) + fa6coa,Iso-C16:0 CoA Isohexadecanoyl-CoA => Coenzyme A + proton + 1,2-diisohexadecanoyl-sn-glycerol 3-phosphate (14-methyl-pentadecanoyl, iso-C16)  (cytosol)
   Genes: 658664.3.peg.1367 or 658664.3.peg.2224

150. isohexadecanoyl-phosphatidate cytidylyltransferase
   CTP + proton + 1,2-diisohexadecanoyl-sn-glycerol 3-phosphate (14-methyl-pentadecanoyl, iso-C16) => CDP-1,2-diisohexadecanoylglycerol (14-methyl-pentadecanoyl, iso-C16) + Diphosphate  (cytosol)
   Genes: 658664.3.peg.3601

151. isohexadecanoyl-CDPdiacylglycerolsn-glycerol-3-phosphate 3-phosphatidyltransferase
   CDP-1,2-diisohexadecanoylglycerol (14-methyl-pentadecanoyl, iso-C16) + Glycerol 3-phosphate => CMP + proton + Phosphatidylglycerophosphate (14-methylpentadecanoyl, iso-C16)  (cytosol)
   Genes: 658664.3.peg.2631

152. isohexadecanoyl-Phosphatidylglycerophosphate phosphohydrolase
   Water + Phosphatidylglycerophosphate (14-methylpentadecanoyl, iso-C16) => Phosphatidylglycerol (14-methylpentadecanoyl, iso-C16) + hydrogenphosphate  (cytosol)
   Genes: 658664.3.peg.4585

153. isohexadecanoyl-CDPdiacylglycerol-serine O-phosphatidyltransferase
   CDP-1,2-diisohexadecanoylglycerol (14-methyl-pentadecanoyl, iso-C16) + L-serine => CMP + proton + Phosphatidylserine (14-methyl-pentadecanoyl, iso-C16)  (cytosol)
   Genes: 658664.3.peg.3300

154. isohexadecanoyl-phosphatidylserine decarboxylase
   proton + Phosphatidylserine (14-methyl-pentadecanoyl, iso-C16) => carbon dioxide + Phosphatidylethanolamine (14-methyl-pentadecanoyl, iso-C16)  (cytosol)
   Genes: 658664.3.peg.3299

155. isoheptadecanoyl-glycerol-3-phosphate O-acyltransferase
   Glycerol 3-phosphate + fa11coa, Iso-C17:0 CoA Isoheptadecanoyl-CoA => 1-isoheptadecanoyl-sn-glycerol 3-phosphate (15-methyl-hexadecanoyl, iso-C17) + Coenzyme A  (cytosol)
   Genes: 658664.3.peg.2608 and 658664.3.peg.2849

156. isoheptadecanoyl-1-acylglycerol-3-phosphate O-acyltransferase
   1-isoheptadecanoyl-sn-glycerol 3-phosphate (15-methyl-hexadecanoyl, iso-C17) + fa11coa, Iso-C17:0 CoA Isoheptadecanoyl-CoA => Coenzyme A + 1,2-diisoheptadecanoyl-sn-glycerol 3-phosphate (15-methyl-hexadecanoyl, iso-C17)  (cytosol)
   Genes: 658664.3.peg.1367 or 658664.3.peg.2224

157. isoheptadecanoyl-phosphatidate cytidylyltransferase
   CTP + proton + 1,2-diisoheptadecanoyl-sn-glycerol 3-phosphate (15-methyl-hexadecanoyl, iso-C17) => CDP-1,2-diisoheptadecanoylglycerol (15-methyl-hexadecanoyl, iso-C17) + Diphosphate  (cytosol)
   Genes: 658664.3.peg.3601

158. isoheptadecanoyl-CDPdiacylglycerolsn-glycerol-3-phosphate 3-phosphatidyltransferase
   CDP-1,2-diisoheptadecanoylglycerol (15-methyl-hexadecanoyl, iso-C17) + Glycerol 3-phosphate => CMP + proton + Phosphatidylglycerophosphate (15-methyl-hexadecanoyl, iso-C17)  (cytosol)
   Genes: 658664.3.peg.2631

159. isoheptadecanoyl-Phosphatidylglycerophosphate phosphohydrolase
   Water + Phosphatidylglycerophosphate (15-methyl-hexadecanoyl, iso-C17) => Phosphatidylglycerol (15-methyl-hexadecanoyl, iso-C17) + hydrogenphosphate  (cytosol)
   Genes: 658664.3.peg.4585

160. isoheptadecanoyl-CDPdiacylglycerol-serine O-phosphatidyltransferase
   CDP-1,2-diisoheptadecanoylglycerol (15-methyl-hexadecanoyl, iso-C17) + L-serine => CMP + proton + Phosphatidylserine (15-methyl-hexadecanoyl, iso-C17)  (cytosol)
   Genes: 658664.3.peg.3300

161. isoheptadecanoyl-phosphatidylserine decarboxylase
   proton + Phosphatidylserine (15-methyl-hexadecanoyl, iso-C17) => carbon dioxide + Phosphatidylethanolamine (15-methyl-hexadecanoyl, iso-C17)  (cytosol)
   Genes: 658664.3.peg.3299

162. Glycerol-3-Phosphate Dehydrogenase (NAD), EC 1.1.1.8, 1.1.1.94
   Glycerol 3-phosphate + Nicotinamide adenine dinucleotide <=> Dihydroxyacetone phosphate + proton + Nicotinamide adenine dinucleotide - reduced  (cytosol)
   Genes: 658664.3.peg.1558

163. Alkaline Phosphatase, EC 3.1.3, 3.1.3.1, 3.1.3.2
   Dihydroxyacetone phosphate + Water => glycerone + hydrogenphosphate  (cytosol)
   Genes: 658664.3.peg.1888 and 658664.3.peg.1889

164. glycerol-3-phosphate dehydrogenase (NADP), EC 1.1.1.94
   Glycerol 3-phosphate + Nicotinamide adenine dinucleotide phosphate <=> Dihydroxyacetone phosphate + proton + Nicotinamide adenine dinucleotide phosphate - reduced  (cytosol)
   Genes: 658664.3.peg.1558

165. glycerol-3-phosphate dehydrogenase (ubiquinone-8)
   Glycerol 3-phosphate + Ubiquinone-8 => Dihydroxyacetone phosphate + Ubiquinol-8  (cytosol)
   Genes: 658664.3.peg.1325

166. glycerol-3-phosphate dehydrogenase (menaquinone-8)
   Glycerol 3-phosphate + Menaquinone 8 => Dihydroxyacetone phosphate + Menaquinol 8  (cytosol)
   Genes: 658664.3.peg.1325

167. glycerol-3-phosphate dehydrogenase (demethylmenaquinone-8), EC 1.1.99.5
   2-Demethylmenaquinone 8 + Glycerol 3-phosphate => 2-Demethylmenaquinol 8 + Dihydroxyacetone phosphate  (cytosol)
   Genes: 658664.3.peg.1325

168. glycerol 3 phosphate dehydrogenase FAD irreversible
   Flavin adenine dinucleotide oxidized + Glycerol 3-phosphate => Dihydroxyacetone phosphate + Flavin adenine dinucleotide reduced  (cytosol)
   Genes: 658664.3.peg.1325

169. Phospholipase A2 (phosphatidate, n-C18:1)
   Water + 1,2-dioctadec-11-enoyl-sn-glycerol 3-phosphate => 1-octadec-11-enoyl-sn-glycerol 3-phosphate + proton + octadecenoate (n-C18:1)  (cytosol)
   Genes: 658664.3.peg.2799

170. Lysophospholipase L1 (2-acylglycerophosphotidate, n-C18:1)
   1-octadec-11-enoyl-sn-glycerol 3-phosphate + Water => Glycerol 3-phosphate + proton + octadecenoate (n-C18:1)  (cytosol)
   Genes: 658664.3.peg.1998

171. Phospholipase A2 (phosphatidate, n-C18:0)
   Water + 1,2-dioctadecanoyl-sn-glycerol 3-phosphate => 1-octadecanoyl-sn-glycerol 3-phosphate + proton + octadecanoate (n-C18:0)  (cytosol)
   Genes: 658664.3.peg.2799

172. 1-octadecanoyl-sn-glycerol 3-phosphate O-acyltransferase (n-C18:0), EC 2.3.1.51
   1-octadecanoyl-sn-glycerol 3-phosphate + Octadecanoyl-ACP (n-C18:0ACP) => acyl carrier protein + 1,2-dioctadecanoyl-sn-glycerol 3-phosphate  (cytosol)
   Genes: 658664.3.peg.1367 or 658664.3.peg.2224

173. Lysophospholipase L1 (2-acylglycerophosphotidate, n-C18:0)
   1-octadecanoyl-sn-glycerol 3-phosphate + Water => Glycerol 3-phosphate + proton + octadecanoate (n-C18:0)  (cytosol)
   Genes: 658664.3.peg.1998

174. Phospholipase A2 (phosphatidate, n-C16:1)
   Water + 1,2-dihexadec-9-enoyl-sn-glycerol 3-phosphate => 1-hexadec-9-enoyl-sn-glycerol 3-phosphate + proton + Hexadecenoate (n-C16:1)  (cytosol)
   Genes: 658664.3.peg.2799

175. Lysophospholipase L1 (2-acylglycerophosphotidate, n-C16:1)
   1-hexadec-9-enoyl-sn-glycerol 3-phosphate + Water => Glycerol 3-phosphate + proton + Hexadecenoate (n-C16:1)  (cytosol)
   Genes: 658664.3.peg.1998

176. Phospholipase A2 (phosphatidate, n-C16:0)
   Water + 1,2-dihexadecanoyl-sn-glycerol 3-phosphate => 1-hexadecanoyl-sn-glycerol 3-phosphate + proton + Hexadecanoate (n-C16:0)  (cytosol)
   Genes: 658664.3.peg.2799

177. 1-hexadecanoyl-sn-glycerol 3-phosphate O-acyltransferase (n-C16:0), EC 2.3.1.51
   1-hexadecanoyl-sn-glycerol 3-phosphate + Palmitoyl-ACP (n-C16:0ACP) => acyl carrier protein + 1,2-dihexadecanoyl-sn-glycerol 3-phosphate  (cytosol)
   Genes: 658664.3.peg.1367 or 658664.3.peg.2224

178. Lysophospholipase L1 (2-acylglycerophosphotidate, n-C16:0)
   1-hexadecanoyl-sn-glycerol 3-phosphate + Water => Glycerol 3-phosphate + proton + Hexadecanoate (n-C16:0)  (cytosol)
   Genes: 658664.3.peg.1998

179. Phospholipase A2 (phosphatidylethanolamine, n-C14:1)
   Water + phosphatidylethanolamine (ditetradec-7-enoyl, n-C14:1) => 1-Acyl-sn-glycero-3-phosphoethanolamine (n-C14:1) + proton + tetradecenoate (n-C14:1)  (cytosol)
   Genes: 658664.3.peg.2799

180. Lysophospholipase L1 (2-acylglycerophosphoethanolamine, n-C14:1)
   1-Acyl-sn-glycero-3-phosphoethanolamine (n-C14:1) + Water => sn-Glycero-3-phosphoethanolamine + proton + tetradecenoate (n-C14:1)  (cytosol)
   Genes: 658664.3.peg.1998

181. Phospholipase A1 (phosphatidate, n-C14:1)
   Water + 1,2-ditetradec-7-enoyl-sn-glycerol 3-phosphate => 2-tetradec-7-enoyl-sn-glycerol 3-phosphate + tetradecenoate (n-C14:1)  (cytosol)
   Genes: 658664.3.peg.2799

182. Lysophospholipase L2 (2-acylglycerophosphotidate, n-C14:1), EC 3.1.1.5
   2-tetradec-7-enoyl-sn-glycerol 3-phosphate + Water => Glycerol 3-phosphate + 2 proton + tetradecenoate (n-C14:1)  (cytosol)
   Genes: 658664.3.peg.1998

183. Phospholipase A2 (phosphatidate, n-C14:1)
   Water + 1,2-ditetradec-7-enoyl-sn-glycerol 3-phosphate => 1-tetradec-7-enoyl-sn-glycerol 3-phosphate + proton + tetradecenoate (n-C14:1)  (cytosol)
   Genes: 658664.3.peg.2799

184. Lysophospholipase L1 (2-acylglycerophosphotidate, n-C14:1)
   1-tetradec-7-enoyl-sn-glycerol 3-phosphate + Water => Glycerol 3-phosphate + proton + tetradecenoate (n-C14:1)  (cytosol)
   Genes: 658664.3.peg.1998

185. Phospholipase A2 (phosphatidate, n-C14:0)
   Water + 1,2-ditetradecanoyl-sn-glycerol 3-phosphate => 1-tetradecanoyl-sn-glycerol 3-phosphate + proton + tetradecanoate (n-C14:0)  (cytosol)
   Genes: 658664.3.peg.2799

186. Lysophospholipase L1 (2-acylglycerophosphotidate, n-C14:0)
   1-tetradecanoyl-sn-glycerol 3-phosphate + Water => Glycerol 3-phosphate + proton + tetradecanoate (n-C14:0)  (cytosol)
   Genes: 658664.3.peg.1998

187. Phospholipase A2 (phosphatidylglycerol, n-C12:0)
   Water + Phosphatidylglycerol (didodecanoyl, n-C12:0) => 1-Acyl-sn-glycero-3-phosphoglycerol (n-C12:0) + laurate + proton  (cytosol)
   Genes: 658664.3.peg.2799

188. Lysophospholipase L1 (2-acylglycerophosphoglycerol, n-C12:0)
   1-Acyl-sn-glycero-3-phosphoglycerol (n-C12:0) + Water => laurate + Glycerophosphoglycerol + proton  (cytosol)
   Genes: 658664.3.peg.1998

189. Phosphatidylserine syntase (n-C12:0), EC 2.7.8.8
   CDP-1,2-didodecanoylglycerol + L-serine => CMP + proton + phosphatidylserine (didodecanoyl, n-C12:0)  (cytosol)
   Genes: 658664.3.peg.3300

190. Phosphatidylserine decarboxylase (n-C12:0), EC 4.1.1.65
   proton + phosphatidylserine (didodecanoyl, n-C12:0) => carbon dioxide + phosphatidylethanolamine (didodecanoyl, n-C12:0)  (cytosol)
   Genes: 658664.3.peg.3299

191. Phospholipase A1 (phosphatidylethanolamine, n-C12:0)
   Water + phosphatidylethanolamine (didodecanoyl, n-C12:0) => 2-Acyl-sn-glycero-3-phosphoethanolamine (n-C12:0) + laurate + proton  (cytosol)
   Genes: 658664.3.peg.2799

192. Lysophospholipase L2 (2-acylglycerophosphoethanolamine, n-C12:0)
   2-Acyl-sn-glycero-3-phosphoethanolamine (n-C12:0) + Water => laurate + sn-Glycero-3-phosphoethanolamine + proton  (cytosol)
   Genes: 658664.3.peg.1998

193. Phospholipase A2 (phosphatidylethanolamine, n-C12:0)
   Water + phosphatidylethanolamine (didodecanoyl, n-C12:0) => 1-Acyl-sn-glycero-3-phosphoethanolamine (n-C12:0) + laurate + proton  (cytosol)
   Genes: 658664.3.peg.2799

194. Lysophospholipase L1 (2-acylglycerophosphoethanolamine, n-C12:0)
   1-Acyl-sn-glycero-3-phosphoethanolamine (n-C12:0) + Water => laurate + sn-Glycero-3-phosphoethanolamine + proton  (cytosol)
   Genes: 658664.3.peg.1998

195. Phospholipase A1 (phosphatidate, n-C12:0)
   Water + 1,2-didodecanoyl-sn-glycerol 3-phosphate => 2-dodecanoyl-sn-glycerol 3-phosphate + laurate  (cytosol)
   Genes: 658664.3.peg.2799

196. Lysophospholipase L2 (2-acylglycerophosphotidate, n-C12:0), EC 3.1.1.5
   2-dodecanoyl-sn-glycerol 3-phosphate + Water => laurate + Glycerol 3-phosphate + 2 proton  (cytosol)
   Genes: 658664.3.peg.1998

197. Phospholipase A2 (phosphatidate, n-C12:0)
   Water + 1,2-didodecanoyl-sn-glycerol 3-phosphate => 1-acyl-sn-glycerol 3-phosphate(2-) + laurate + proton  (cytosol)
   Genes: 658664.3.peg.2799

198. Lysophospholipase L1 (2-acylglycerophosphotidate, n-C12:0)
   1-acyl-sn-glycerol 3-phosphate(2-) + Water => laurate + Glycerol 3-phosphate + proton  (cytosol)
   Genes: 658664.3.peg.1998

199. Phospholipase A1 (phosphatidylglycerol, n-C14:0)
   Water + Phosphatidylglycerol (ditetradecanoyl, n-C14:0) => 2-Acyl-sn-glycero-3-phosphoglycerol (n-C14:0) + proton + tetradecanoate (n-C14:0)  (cytosol)
   Genes: 658664.3.peg.2799

200. Lysophospholipase L2 (2-acylglycerophosphoglycerol, n-C14:0)
   2-Acyl-sn-glycero-3-phosphoglycerol (n-C14:0) + Water => Glycerophosphoglycerol + proton + tetradecanoate (n-C14:0)  (cytosol)
   Genes: 658664.3.peg.1998

201. Phospholipase A2 (phosphatidylglycerol, n-C14:0)
   Water + Phosphatidylglycerol (ditetradecanoyl, n-C14:0) => 1-Acyl-sn-glycero-3-phosphoglycerol (n-C14:0) + proton + tetradecanoate (n-C14:0)  (cytosol)
   Genes: 658664.3.peg.2799

202. Lysophospholipase L1 (2-acylglycerophosphoglycerol, n-C14:0)
   1-Acyl-sn-glycero-3-phosphoglycerol (n-C14:0) + Water => Glycerophosphoglycerol + proton + tetradecanoate (n-C14:0)  (cytosol)
   Genes: 658664.3.peg.1998

203. Phosphatidylserine syntase (n-C14:0)
   CDP-1,2-ditetradecanoylglycerol + L-serine => CMP + proton + phosphatidylserine (ditetradecanoyl, n-C14:0)  (cytosol)
   Genes: 658664.3.peg.3300

204. Phosphatidylserine decarboxylase (n-C14:0)
   proton + phosphatidylserine (ditetradecanoyl, n-C14:0) => carbon dioxide + phosphatidylethanolamine (ditetradecanoyl, n-C14:0)  (cytosol)
   Genes: 658664.3.peg.3299

205. Phospholipase A1 (phosphatidylethanolamine, n-C14:0)
   Water + phosphatidylethanolamine (ditetradecanoyl, n-C14:0) => 2-Acyl-sn-glycero-3-phosphoethanolamine (n-C14:0) + proton + tetradecanoate (n-C14:0)  (cytosol)
   Genes: 658664.3.peg.2799

206. Lysophospholipase L2 (2-acylglycerophosphoethanolamine, n-C14:0)
   2-Acyl-sn-glycero-3-phosphoethanolamine (n-C14:0) + Water => sn-Glycero-3-phosphoethanolamine + proton + tetradecanoate (n-C14:0)  (cytosol)
   Genes: 658664.3.peg.1998

207. Phospholipase A2 (phosphatidylethanolamine, n-C14:0)
   Water + phosphatidylethanolamine (ditetradecanoyl, n-C14:0) => 1-Acyl-sn-glycero-3-phosphoethanolamine (n-C14:0) + proton + tetradecanoate (n-C14:0)  (cytosol)
   Genes: 658664.3.peg.2799

208. Lysophospholipase L1 (2-acylglycerophosphoethanolamine, n-C14:0)
   1-Acyl-sn-glycero-3-phosphoethanolamine (n-C14:0) + Water => sn-Glycero-3-phosphoethanolamine + proton + tetradecanoate (n-C14:0)  (cytosol)
   Genes: 658664.3.peg.1998

209. diacylglycerol kinase (n-C12:0)
   1,2-Diacyl-sn-glycerol (didodecanoyl, n-C12:0) + ATP => ADP + proton + 1,2-didodecanoyl-sn-glycerol 3-phosphate  (cytosol)
   Genes: 658664.3.peg.3288

210. diacylglycerol kinase (n-C14:0)
   1,2-Diacyl-sn-glycerol (ditetradecanoyl, n-C14:0) + ATP => ADP + proton + 1,2-ditetradecanoyl-sn-glycerol 3-phosphate  (cytosol)
   Genes: 658664.3.peg.3288

211. diacylglycerol kinase (n-C14:1)
   1,2-Diacyl-sn-glycerol (ditetradec-7-enoyl, n-C14:1) + ATP => ADP + proton + 1,2-ditetradec-7-enoyl-sn-glycerol 3-phosphate  (cytosol)
   Genes: 658664.3.peg.3288

212. diacylglycerol kinase (n-C16:0), EC 2.7.1.107
   1,2-Diacyl-sn-glycerol (dihexadecanoyl, n-C16:0) + ATP => ADP + proton + 1,2-dihexadecanoyl-sn-glycerol 3-phosphate  (cytosol)
   Genes: 658664.3.peg.3288

213. diacylglycerol kinase (n-C16:1)
   1,2-Diacyl-sn-glycerol (dihexadec-9-enoyl, n-C16:1) + ATP => ADP + proton + 1,2-dihexadec-9-enoyl-sn-glycerol 3-phosphate  (cytosol)
   Genes: 658664.3.peg.3288

214. diacylglycerol kinase (n-C18:0)
   1,2-Diacyl-sn-glycerol (dioctadecanoyl, n-C18:0) + ATP => ADP + proton + 1,2-dioctadecanoyl-sn-glycerol 3-phosphate  (cytosol)
   Genes: 658664.3.peg.3288

215. diacylglycerol kinase (n-C18:1)
   1,2-Diacyl-sn-glycerol (dioctadec-11-enoyl, n-C18:1) + ATP => ADP + proton + 1,2-dioctadec-11-enoyl-sn-glycerol 3-phosphate  (cytosol)
   Genes: 658664.3.peg.3288

216. Glycerophosphodiester Phosphodiesterase (Glycerophosphocholine), EC 3.1.4.2, 3.1.4.46
   sn-Glycero-3-phosphocholine + Water => Choline + Glycerol 3-phosphate + proton  (cytosol)
   Genes: 658664.3.peg.1387 or 658664.3.peg.3756

217. anteisoheptadecanoyl-Diacylglycerol kinase
   1,2-Dianteisoheptadecanoyl-sn-glycerol + ATP => ADP + proton + 1,2-dianteisoheptadecanoyl-sn-glycerol 3-phosphate (14-methyl-hexadecanoyl, anteiso-C17)  (cytosol)
   Genes: 658664.3.peg.3288

218. anteisopentadecanoyl-Diacylglycerol kinase
   1,2-Dianteisopentadecanoyl-sn-glycerol + ATP => ADP + proton + 1,2-dianteisopentadecanoyl-sn-glycerol 3-phosphate (12-methyl-tetradecanoyl, anteiso-C15)  (cytosol)
   Genes: 658664.3.peg.3288

219. isoheptadecanoyl-Diacylglycerol kinase
   1,2-Diisoheptadecanoyl-sn-glycerol + ATP => ADP + proton + 1,2-diisoheptadecanoyl-sn-glycerol 3-phosphate (15-methyl-hexadecanoyl, iso-C17)  (cytosol)
   Genes: 658664.3.peg.3288

220. isohexadecanoyl-Diacylglycerol kinase
   1,2-Diisohexadecanoyl-sn-glycerol + ATP => ADP + proton + 1,2-diisohexadecanoyl-sn-glycerol 3-phosphate (14-methyl-pentadecanoyl, iso-C16)  (cytosol)
   Genes: 658664.3.peg.3288

221. isopentadecanoyl-Diacylglycerol kinase
   1,2-Diisopentadecanoyl-sn-glycerol + ATP => ADP + proton + 1,2-diisopentadecanoyl-sn-glycerol 3-phosphate (13-methyl-tetradecanoyl, iso-C15)  (cytosol)
   Genes: 658664.3.peg.3288

222. isotetradecanoyl-Diacylglycerol kinase
   1,2-Diisotetradecanoyl-sn-glycerol + ATP => ADP + proton + 1,2-diisotetradecanoyl-sn-glycerol 3-phosphate (12-methyl-tridecanoyl, iso-C14)  (cytosol)
   Genes: 658664.3.peg.3288

223. Lysophospholipase L2 (2-acylglycerophosphoethanolamine, n-C18:0), EC 3.1.1.5
   2-Acyl-sn-glycero-3-phosphoethanolamine (n-C18:0) + Water => sn-Glycero-3-phosphoethanolamine + proton + octadecanoate (n-C18:0)  (cytosol)
   Genes: 658664.3.peg.1998